A KEGG organism pathway
Organism: Acinetobacter baumannii BJAB0868 (Prokaryotes > Bacteria > other Gammaproteobacteria > Acinetobacter)
The steps and any description are KEGG's general ones. This genome's genes are matched to them by orthology.
Only part of this genome's gene assignments is listed here. (part 5 of 8)

## Reaction sequence 66 (genes listed for only part of it)
5) 2-[(2R,5Z)-2-Carboxy-4-methylthiazol-5(2H)-ylidene]ethyl phosphate <=> 2-(2-Carboxy-4-methylthiazol-5-yl)ethyl phosphate. Reaction R09977.
6) New starting compound: Aminoimidazole ribotide <=> 4-Amino-2-methyl-5-(phosphooxymethyl)pyrimidine. Aminoimidazole ribotide + S-Adenosyl-L-methionine <=> 4-Amino-2-methyl-5-(phosphooxymethyl)pyrimidine + 5'-Deoxyadenosine + L-Methionine + Formate + CO (R03472, EC 4.1.99.17). Catalysed by phosphomethylpyrimidine synthase: BJAB0868_00321.
7) 4-Amino-2-methyl-5-(phosphooxymethyl)pyrimidine <=> 4-Amino-5-hydroxymethyl-2-methylpyrimidine diphosphate. Reaction R04509 (BJAB0868_00838), as in step 3 of reaction sequence 40.
8) 4-Amino-5-hydroxymethyl-2-methylpyrimidine diphosphate + 2-(2-Carboxy-4-methylthiazol-5-yl)ethyl phosphate <=> Thiamin monophosphate. 4-Amino-5-hydroxymethyl-2-methylpyrimidine diphosphate + 2-(2-Carboxy-4-methylthiazol-5-yl)ethyl phosphate <=> Thiamin monophosphate + Diphosphate + CO2 (R10712, EC 2.5.1.3). Catalysed by thiamine-phosphate pyrophosphorylase: BJAB0868_02711.
9) Thiamin monophosphate <=> Thiamin diphosphate. ATP + Thiamin monophosphate <=> ADP + Thiamin diphosphate (R00617, EC 2.7.4.16). Catalysed by thiamine-monophosphate kinase: BJAB0868_03640.

## Reaction sequence 67 (genes listed for only part of it)
1) L-Tyrosine <=> 3-(4-Hydroxyphenyl)pyruvate. L-Tyrosine + 2-Oxoglutarate <=> 3-(4-Hydroxyphenyl)pyruvate + L-Glutamate (R00734, EC 2.6.1.1, 2.6.1.57, 2.6.1.9). Catalysed by aspartate aminotransferase: BJAB0868_02755; histidinol-phosphate aminotransferase: BJAB0868_00689; aromatic-amino-acid transaminase: BJAB0868_00117.
2) 3-(4-Hydroxyphenyl)pyruvate <=> Homogentisate. 3-(4-Hydroxyphenyl)pyruvate + Oxygen <=> Homogentisate + CO2 (R02521, EC 1.13.11.27). Catalysed by 4-hydroxyphenylpyruvate dioxygenase: BJAB0868_03663.
3) Homogentisate <=> 4-Maleylacetoacetate. Reaction R02519.
4) 4-Maleylacetoacetate <=> 4-Fumarylacetoacetate (R03181, EC 5.2.1.2). Catalysed by maleylacetoacetate isomerase: BJAB0868_03660.
5) 4-Fumarylacetoacetate <=> Acetoacetate + Fumarate. Acetoacetate + Fumarate <=> 4-Fumarylacetoacetate + H2O (R01364, EC 3.7.1.2). Catalysed by fumarylacetoacetase: BJAB0868_03659.

## Reaction sequence 68 (genes listed for only part of it)
1) L-Valine <=> 3-Methyl-2-oxobutanoic acid. Reaction R01214 (BJAB0868_03202), as in step 5 of reaction sequence 5.
2) 3-Methyl-2-oxobutanoic acid <=> 2-Dehydropantoate. 5,10-Methylenetetrahydrofolate + 3-Methyl-2-oxobutanoic acid + H2O <=> Tetrahydrofolate + 2-Dehydropantoate (R01226, EC 2.1.2.11). Catalysed by 3-methyl-2-oxobutanoate hydroxymethyltransferase: BJAB0868_00640.
3) 2-Dehydropantoate <=> (R)-Pantoate. Reaction R02472.
4) New starting compound: L-Aspartate <=> beta-Alanine. L-Aspartate <=> beta-Alanine + CO2 (R00489, EC 4.1.1.11). Catalysed by aspartate 1-decarboxylase: BJAB0868_00843.
5) (R)-Pantoate + beta-Alanine <=> Pantothenate. ATP + (R)-Pantoate + beta-Alanine <=> AMP + Diphosphate + Pantothenate (R02473, EC 6.3.2.1). Catalysed by pantoate--beta-alanine ligase: BJAB0868_00641.

## Reaction sequence 69
1) Hydroxyproline <=> cis-4-Hydroxy-D-proline (R03296, EC 5.1.1.8). Catalysed by 4-hydroxyproline epimerase: BJAB0868_01440.
2) cis-4-Hydroxy-D-proline <=> 1-Pyrroline-4-hydroxy-2-carboxylate. cis-4-Hydroxy-D-proline + Acceptor <=> 1-Pyrroline-4-hydroxy-2-carboxylate + Reduced acceptor (R11428, EC 1.5.99.-). Catalysed by D-hydroxyproline dehydrogenase subunit alpha: BJAB0868_01443.
3) 1-Pyrroline-4-hydroxy-2-carboxylate <=> 2,5-Dioxopentanoate. 1-Pyrroline-4-hydroxy-2-carboxylate + H2O <=> 2,5-Dioxopentanoate + Ammonia (R02280, EC 3.5.4.22). Catalysed by 1-pyrroline-4-hydroxy-2-carboxylate deaminase: BJAB0868_01437.
4) 2,5-Dioxopentanoate <=> 2-Oxoglutarate. 2,5-Dioxopentanoate + NADP+ + H2O <=> 2-Oxoglutarate + NADPH + H+ (R00264, EC 1.2.1.26, 1.2.1.3). Catalysed by aldehyde dehydrogenase (NAD+): BJAB0868_02649; 2,5-dioxopentanoate dehydrogenase: BJAB0868_01446, BJAB0868_02025, BJAB0868_02088.

## Reaction sequence 70 (genes listed for only part of it)
1) L-Glutamate <=> 4-Aminobutanoate. Reaction R00261.
2) 4-Aminobutanoate <=> Succinate semialdehyde. 4-Aminobutanoate + 2-Oxoglutarate <=> Succinate semialdehyde + L-Glutamate (R01648, EC 2.6.1.19). Catalysed by 4-aminobutyrate aminotransferase: BJAB0868_03524.
3) Succinate semialdehyde <=> Succinate. Succinate semialdehyde + NAD+ + H2O <=> Succinate + NADH + H+ (R00713, EC 1.2.1.16). Catalysed by succinate-semialdehyde dehydrogenase / glutarate-semialdehyde dehydrogenase: BJAB0868_00866, BJAB0868_01483, BJAB0868_03523. Alternatively: Succinate semialdehyde + NADP+ + H2O <=> Succinate + NADPH + H+ (R00714, EC 1.2.1.16, 1.2.1.79). Catalysed by succinate-semialdehyde dehydrogenase / glutarate-semialdehyde dehydrogenase: BJAB0868_00866, BJAB0868_01483, BJAB0868_03523.

## Reaction sequence 71 (genes listed for only part of it)
1) L-Methionine <=> S-Adenosyl-L-methionine. Orthophosphate + Diphosphate + S-Adenosyl-L-methionine <=> ATP + L-Methionine + H2O (R00177, EC 2.5.1.6). Catalysed by S-adenosylmethionine synthetase: BJAB0868_01683.
2) S-Adenosyl-L-methionine <=> S-Adenosyl-L-homocysteine. S-Adenosyl-L-methionine + DNA cytosine <=> S-Adenosyl-L-homocysteine + 5-Methylcytosine in DNA (R04858, EC 2.1.1.37). Catalysed by DNA (cytosine-5)-methyltransferase 1: BJAB0868_00939, BJAB0868_p0029.
3) S-Adenosyl-L-homocysteine <=> L-Homocysteine. S-Adenosyl-L-homocysteine + H2O <=> Adenosine + L-Homocysteine (R00192, EC 3.13.2.1). Catalysed by adenosylhomocysteinase: BJAB0868_02575.
4) L-Serine + L-Homocysteine <=> L-Cystathionine. Reaction R01290.

## Reaction sequence 72 (genes listed for only part of it)
1) Tetrahydrofolate <=> 5,10-Methylenetetrahydrofolate. 5,10-Methylenetetrahydrofolate + Glycine + H2O <=> Tetrahydrofolate + L-Serine (R00945, EC 2.1.2.1). Catalysed by glycine hydroxymethyltransferase: BJAB0868_02546.
2) 5,10-Methylenetetrahydrofolate <=> 5,10-Methenyltetrahydrofolate. 5,10-Methylenetetrahydrofolate + NADP+ <=> 5,10-Methenyltetrahydrofolate + NADPH (R01220, EC 1.5.1.5). Catalysed by methylenetetrahydrofolate dehydrogenase (NADP+) / methenyltetrahydrofolate cyclohydrolase: BJAB0868_02894.
3) 5,10-Methenyltetrahydrofolate <=> 10-Formyltetrahydrofolate. 5,10-Methenyltetrahydrofolate + H2O <=> 10-Formyltetrahydrofolate + H+ (R01655, EC 3.5.4.9). Catalysed by methylenetetrahydrofolate dehydrogenase (NADP+) / methenyltetrahydrofolate cyclohydrolase: BJAB0868_02894.
4) 10-Formyltetrahydrofolate <=> Tetrahydrofolate. Reaction R00943.

## Reaction sequence 73 (genes listed for only part of it)
1) beta-D-Glucose 6-phosphate <=> D-Glucono-1,5-lactone 6-phosphate. Reaction R02736.
2) D-Glucono-1,5-lactone 6-phosphate <=> 6-Phospho-D-gluconate. Reaction R02035 (BJAB0868_02284), as in step 2 of reaction sequence 58.
3) 6-Phospho-D-gluconate <=> 2-Dehydro-3-deoxy-6-phospho-D-gluconate. 6-Phospho-D-gluconate <=> 2-Dehydro-3-deoxy-6-phospho-D-gluconate + H2O (R02036, EC 4.2.1.12). Catalysed by phosphogluconate dehydratase: BJAB0868_00543.
4) 2-Dehydro-3-deoxy-6-phospho-D-gluconate <=> D-Glyceraldehyde 3-phosphate + Pyruvate (R05605, EC 4.1.2.14). Catalysed by 2-dehydro-3-deoxyphosphogluconate aldolase / (4S)-4-hydroxy-2-oxoglutarate aldolase: BJAB0868_00544.

## Reaction sequence 74 (genes listed for only part of it)
1) Sulfate <=> Adenylyl sulfate. ATP + Sulfate <=> Diphosphate + Adenylyl sulfate (R00529, EC 2.7.7.4). Catalysed by sulfate adenylyltransferase subunit 1: BJAB0868_01114; sulfate adenylyltransferase subunit 2: BJAB0868_01113.
2) Adenylyl sulfate <=> 3'-Phosphoadenylyl sulfate. Reaction R00509.
3) 3'-Phosphoadenylyl sulfate <=> Sulfite. Thioredoxin + 3'-Phosphoadenylyl sulfate <=> Thioredoxin disulfide + Sulfite + Adenosine 3',5'-bisphosphate (R02021, EC 1.8.4.8). Catalysed by phosphoadenosine phosphosulfate reductase: BJAB0868_03067.
4) Sulfite <=> Hydrogen sulfide. Hydrogen sulfide + 3 NADP+ + 3 H2O <=> Sulfite + 3 NADPH + 3 H+ (R00858, EC 1.8.1.2). Catalysed by sulfite reductase (NADPH) flavoprotein alpha-component: BJAB0868_03093; sulfite reductase (NADPH) hemoprotein beta-component: BJAB0868_03141.

## Reaction sequence 75 (genes listed for only part of it)
1) Pyruvate <=> (R)-2-Methylmalate. Reaction R07399.
2) (R)-2-Methylmalate <=> 2-Methylmaleate. (R)-2-Methylmalate <=> 2-Methylmaleate + H2O (R03896, EC 4.2.1.35). Catalysed by 3-isopropylmalate/(R)-2-methylmalate dehydratase large subunit: BJAB0868_00474; 3-isopropylmalate/(R)-2-methylmalate dehydratase small subunit: BJAB0868_00475.
3) 2-Methylmaleate <=> D-erythro-3-Methylmalate. 2-Methylmaleate + H2O <=> D-erythro-3-Methylmalate (R03898, EC 4.2.1.35). Catalysed by 3-isopropylmalate/(R)-2-methylmalate dehydratase large subunit: BJAB0868_00474; 3-isopropylmalate/(R)-2-methylmalate dehydratase small subunit: BJAB0868_00475.
4) D-erythro-3-Methylmalate <=> 2-Oxobutanoate. 2-Oxobutanoate + CO2 + NADH + H+ <=> D-erythro-3-Methylmalate + NAD+ (R00994, EC 1.1.1.85). Catalysed by 3-isopropylmalate dehydrogenase: BJAB0868_00477.

## Reaction sequence 76
1) Nitrate <=> Nitrite. Nitrite + Acceptor + H2O <=> Nitrate + Reduced acceptor (R00798, EC 1.7.99.-). Catalysed by assimilatory nitrate reductase catalytic subunit: BJAB0868_02264.
2) Nitrite <=> Ammonia. Ammonia + 3 NAD+ + 2 H2O <=> Nitrite + 3 NADH + 3 H+ (R00787, EC 1.7.1.15, 1.7.1.4). Catalysed by nitrite reductase (NADH) large subunit: BJAB0868_02266; nitrite reductase [NAD(P)H] large subunit: BJAB0868_02265. Alternatively: Ammonia + 3 NADP+ + 2 H2O <=> Nitrite + 3 NADPH + 3 H+ (R00789, EC 1.7.1.4). Catalysed by nitrite reductase [NAD(P)H] large subunit: BJAB0868_02265.

## Reaction sequence 77 (genes listed for only part of it)
1) Acetyl-CoA <=> Malonyl-CoA. ATP + Acetyl-CoA + HCO3- <=> ADP + Orthophosphate + Malonyl-CoA (R00742, EC 6.4.1.2). Catalysed by acetyl-CoA carboxylase, biotin carboxylase subunit: BJAB0868_02272; acetyl-CoA carboxylase carboxyl transferase subunit alpha: BJAB0868_00665; acetyl-CoA carboxylase carboxyl transferase subunit beta: BJAB0868_03163; acetyl-CoA/propionyl-CoA/long-chain acyl-CoA carboxylase, biotin carboxylase, biotin carboxyl carrier protein: BJAB0868_01386.
2) Malonyl-CoA <=> Malonyl-[acyl-carrier protein]. Malonyl-CoA + Acyl-carrier protein <=> CoA + Malonyl-[acyl-carrier protein] (R01626, EC 2.3.1.39). Catalysed by [acyl-carrier-protein] S-malonyltransferase: BJAB0868_00834.
3) From the substrate of step 1: Acetyl-CoA <=> Acetyl-[acyl-carrier protein]. Reaction R01624.
4) Acetyl-[acyl-carrier protein] + Malonyl-[acyl-carrier protein] <=> Acetoacetyl-[acp]. Reaction R04355 (BJAB0868_00127, BJAB0868_00580, BJAB0868_00873, BJAB0868_00583), as in step 1 of reaction sequence 1.

## Reaction sequence 78 (genes listed for only part of it)
1) Dimethylallyl diphosphate + Isopentenyl diphosphate <=> Geranyl diphosphate. Dimethylallyl diphosphate + Isopentenyl diphosphate <=> Diphosphate + Geranyl diphosphate (R01658, EC 2.5.1.1). Catalysed by farnesyl diphosphate synthase: BJAB0868_02979.
2) Geranyl diphosphate + Isopentenyl diphosphate <=> trans,trans-Farnesyl diphosphate. Geranyl diphosphate + Isopentenyl diphosphate <=> Diphosphate + trans,trans-Farnesyl diphosphate (R02003, EC 2.5.1.10). Catalysed by farnesyl diphosphate synthase: BJAB0868_02979.
3) trans,trans-Farnesyl diphosphate + Isopentenyl diphosphate <=> Geranylgeranyl diphosphate. Reaction R02061.

## Reaction sequence 79 (genes listed for only part of it)
1) Triacylglycerol <=> 1,2-Diacyl-sn-glycerol. Triacylglycerol + H2O <=> 1,2-Diacyl-sn-glycerol + Fatty acid (R02250, EC 3.1.1.3). Catalysed by triacylglycerol lipase: BJAB0868_03406.
2) 1,2-Diacyl-sn-glycerol <=> 1-Acylglycerol. 1,2-Diacyl-sn-glycerol + H2O <=> 1-Acylglycerol + Fatty acid (R02687, EC 3.1.1.3). Catalysed by triacylglycerol lipase: BJAB0868_03406.
3) 1-Acylglycerol <=> Glycerol. Reaction R01351.

## Reaction sequence 80 (genes listed for only part of it)
1) alpha-D-Glucose <=> alpha-D-Glucose 6-phosphate. Reaction R01786 or R02189.
2) alpha-D-Glucose 6-phosphate <=> D-Glucose 1-phosphate. D-Glucose 1-phosphate <=> alpha-D-Glucose 6-phosphate (R00959, EC 5.4.2.2). Catalysed by phosphomannomutase / phosphoglucomutase: BJAB0868_00897.
3) D-Glucose 1-phosphate <=> UDP-glucose. UTP + D-Glucose 1-phosphate <=> Diphosphate + UDP-glucose (R00289, EC 2.7.7.9). Catalysed by UTP--glucose-1-phosphate uridylyltransferase: BJAB0868_00106.

## Reaction sequence 81 (genes listed for only part of it)
1) D-Galactose <=> alpha-D-Galactose (R10619, EC 5.1.3.3). Catalysed by aldose 1-epimerase: BJAB0868_01075.
2) alpha-D-Galactose <=> alpha-D-Galactose 1-phosphate. Reaction R01092.
3) alpha-D-Galactose 1-phosphate + UDP-glucose <=> UDP-alpha-D-galactose + D-Glucose 1-phosphate. Reaction R00955.
4) UDP-alpha-D-galactose <=> UDP-glucose. UDP-glucose <=> UDP-alpha-D-galactose (R00291, EC 5.1.3.2). Catalysed by UDP-glucose 4-epimerase: BJAB0868_00109, BJAB0868_02249.

## Reaction sequence 82 (genes listed for only part of it)
1) UDP-N-acetyl-alpha-D-glucosamine <=> UDP-N-acetyl-2-amino-2-deoxy-D-glucuronate. UDP-N-acetyl-alpha-D-glucosamine + 2 NAD+ + H2O <=> UDP-N-acetyl-2-amino-2-deoxy-D-glucuronate + 2 NADH + 2 H+ (R00421, EC 1.1.1.136). Catalysed by UDP-N-acetyl-D-glucosamine/UDP-N-acetyl-D-galactosamine dehydrogenase: BJAB0868_00092.
2) UDP-N-acetyl-2-amino-2-deoxy-D-glucuronate <=> UDP-N-acetyl-D-galactosaminuronic acid. Reaction R08706.
3) From the substrate of step 1: UDP-N-acetyl-alpha-D-glucosamine <=> UDP-N-acetyl-D-galactosamine. Reaction R00418.
4) UDP-N-acetyl-D-galactosamine <=> UDP-N-acetyl-D-galactosaminuronic acid. UDP-N-acetyl-D-galactosamine + 2 NAD+ + H2O <=> UDP-N-acetyl-D-galactosaminuronic acid + 2 NADH + 2 H+ (R06894, EC 1.1.1.-). Catalysed by UDP-N-acetyl-D-glucosamine/UDP-N-acetyl-D-galactosamine dehydrogenase: BJAB0868_00092.

## Reaction sequence 83 (genes listed for only part of it)
1) S,S-Dimethyl-beta-propiothetin <=> 3-(Methylthio)propanoate. Reaction R10333.
2) 3-(Methylthio)propanoate <=> 3-(Methylthio)propanoyl-CoA. ATP + 3-(Methylthio)propanoate + CoA <=> AMP + Diphosphate + 3-(Methylthio)propanoyl-CoA (R10820, EC 6.2.1.44). Catalysed by 3-(methylthio)propionyl---CoA ligase: BJAB0868_00645, BJAB0868_02080.
3) 3-(Methylthio)propanoyl-CoA <=> 3-(Methylthio)acryloyl-CoA. 3-(Methylthio)propanoyl-CoA + Acceptor <=> 3-(Methylthio)acryloyl-CoA + Reduced acceptor (R11130, EC 1.3.99.41). Catalysed by 3-(methylsulfanyl)propanoyl-CoA dehydrogenase: BJAB0868_03181, BJAB0868_03182, BJAB0868_03357.
4) 3-(Methylthio)acryloyl-CoA <=> Methanethiol + Acetaldehyde. Reaction R10936.

## Further reactions
(25R)-3alpha,7alpha,12alpha-Trihydroxy-5beta-cholestan-26-oyl-CoA <=> (25S)-3alpha,7alpha,12alpha-Trihydroxy-5beta-cholestan-26-oyl-CoA (R08734, EC 5.1.99.4). Catalysed by alpha-methylacyl-CoA racemase: BJAB0868_03145.
(25R)-3alpha,7alpha-Dihydroxy-5beta-cholestanoyl-CoA <=> (25S)-3alpha,7alpha-Dihydroxy-5beta-cholestanoyl-CoA (R08739, EC 5.1.99.4). Catalysed by alpha-methylacyl-CoA racemase: BJAB0868_03145.
3-Oxopropanoate <=> 3-Hydroxypropanoate. 3-Hydroxypropanoate + NADP+ <=> 3-Oxopropanoate + NADPH + H+ (R09289, EC 1.1.1.-). Catalysed by 3-hydroxy acid dehydrogenase / malonic semialdehyde reductase: BJAB0868_02759.
3-Hydroxypropionyl-CoA <=> Propenoyl-CoA. 3-Hydroxypropionyl-CoA <=> Propenoyl-CoA + H2O (R03045, EC 4.2.1.17). Catalysed by enoyl-CoA hydratase: BJAB0868_00149, BJAB0868_01455, BJAB0868_01507; 3-hydroxyacyl-CoA dehydrogenase / enoyl-CoA hydratase / 3-hydroxybutyryl-CoA epimerase: BJAB0868_03148; 3-hydroxyacyl-CoA dehydrogenase / enoyl-CoA hydratase / 3-hydroxybutyryl-CoA epimerase / enoyl-CoA isomerase: BJAB0868_00369.
Propanoyl-CoA <=> (S)-Methylmalonyl-CoA. ATP + Propanoyl-CoA + HCO3- <=> ADP + Orthophosphate + (S)-Methylmalonyl-CoA (R01859, EC 6.4.1.3). Catalysed by acetyl-CoA/propionyl-CoA/long-chain acyl-CoA carboxylase, biotin carboxylase, biotin carboxyl carrier protein: BJAB0868_01386.
3-Oxo-OPC8-CoA <=> OPC6-CoA. OPC6-CoA + Acetyl-CoA <=> CoA + 3-Oxo-OPC8-CoA (R07891, EC 2.3.1.16). Catalysed by acetyl-CoA acyltransferase: BJAB0868_00368.
3-Oxo-OPC6-CoA <=> OPC4-CoA. OPC4-CoA + Acetyl-CoA <=> CoA + 3-Oxo-OPC6-CoA (R07895, EC 2.3.1.16). Catalysed by acetyl-CoA acyltransferase: BJAB0868_00368.
3-Oxo-OPC4-CoA <=> (+)-7-Isojasmonic acid CoA. (+)-7-Isojasmonic acid CoA + Acetyl-CoA <=> CoA + 3-Oxo-OPC4-CoA (R07899, EC 2.3.1.16). Catalysed by acetyl-CoA acyltransferase: BJAB0868_00368.
2-Oxoglutarate <=> L-Glutamate. L-Glutamate + NADP+ + H2O <=> 2-Oxoglutarate + Ammonia + NADPH + H+ (R00248, EC 1.4.1.13, 1.4.1.3, 1.4.1.4). Catalysed by glutamate dehydrogenase (NAD(P)+): BJAB0868_03381; glutamate dehydrogenase (NADP+): BJAB0868_01142; glutamate synthase (NADPH) large chain: BJAB0868_03433; glutamate synthase (NADPH) small chain: BJAB0868_03432.
D-Erythrose 4-phosphate + Glycerone phosphate <=> Sedoheptulose 1,7-bisphosphate. Sedoheptulose 1,7-bisphosphate <=> Glycerone phosphate + D-Erythrose 4-phosphate (R01829, EC 4.1.2.13). Catalysed by fructose-bisphosphate aldolase, class II: BJAB0868_01715.
5'-Methylthioadenosine <=> 5-Methylthio-D-ribose. 5'-Methylthioadenosine + H2O <=> Adenine + 5-Methylthio-D-ribose (R01401, EC 3.2.2.9). Catalysed by adenosylhomocysteine nucleosidase: BJAB0868_00061, BJAB0868_00798.
5'-Methylthioadenosine <=> S-Methyl-5-thio-D-ribose 1-phosphate. 5'-Methylthioadenosine + Orthophosphate <=> Adenine + S-Methyl-5-thio-D-ribose 1-phosphate (R01402, EC 2.4.2.28). Catalysed by purine-nucleoside/S-methyl-5'-thioadenosine phosphorylase / adenosine deaminase: BJAB0868_00854.
4-Methylthio-2-oxobutanoic acid <=> L-Methionine. 4-Methylthio-2-oxobutanoic acid + L-Glutamate <=> L-Methionine + 2-Oxoglutarate (R07396, EC 2.6.1.57). Catalysed by aromatic-amino-acid transaminase: BJAB0868_00117.
5-Oxopentanoate <=> Glutarate. 5-Oxopentanoate + NAD+ + H2O <=> Glutarate + NADH + H+ (R02401, EC 1.2.1.20). Catalysed by succinate-semialdehyde dehydrogenase / glutarate-semialdehyde dehydrogenase: BJAB0868_00866, BJAB0868_01483, BJAB0868_03523.
Glutaryl-CoA <=> Crotonoyl-CoA. Glutaryl-CoA + Electron-transferring flavoprotein <=> Crotonoyl-CoA + Reduced electron-transferring flavoprotein + CO2 (R02488, EC 1.3.8.6). Catalysed by glutaryl-CoA dehydrogenase: BJAB0868_00719.
Chorismate <=> Isochorismate (R01717, EC 5.4.4.2). Catalysed by isochorismate synthase: BJAB0868_02610.
L-Lysine <=> D-Lysine (R00460, EC 5.1.1.10). Catalysed by amino-acid racemase: BJAB0868_02443.
Hydroxypyruvate <=> D-Glycerate. D-Glycerate + NAD+ <=> Hydroxypyruvate + NADH + H+ (R01388, EC 1.1.1.81). Catalysed by glyoxylate/hydroxypyruvate/2-ketogluconate reductase: BJAB0868_02488.
D-Glycerate <=> 2-Phospho-D-glycerate. D-Glycerate + ATP <=> 2-Phospho-D-glycerate + ADP (R08572, EC 2.7.1.165). Catalysed by glycerate 2-kinase: BJAB0868_02858.
2-Phosphoglycolate <=> Glycolate. 2-Phosphoglycolate + H2O <=> Glycolate + Orthophosphate (R01334, EC 3.1.3.18). Catalysed by phosphoglycolate phosphatase: BJAB0868_00341, BJAB0868_00460, BJAB0868_00839, BJAB0868_03646.
Hydroxypyruvate <=> D-Glycerate. D-Glycerate + NADP+ <=> Hydroxypyruvate + NADPH + H+ (R01392, EC 1.1.1.79, 1.1.1.81). Catalysed by glyoxylate/hydroxypyruvate/2-ketogluconate reductase: BJAB0868_02488.
Glycine <=> Ammonia. Glycine + Tetrahydrofolate + NAD+ <=> 5,10-Methylenetetrahydrofolate + Ammonia + CO2 + NADH + H+ (R01221, EC 1.4.1.27). Catalysed by dihydrolipoyl dehydrogenase: BJAB0868_01861, BJAB0868_02921, BJAB0868_03228.
Uridine <=> alpha-D-Ribose 1-phosphate. Uridine + Orthophosphate <=> Uracil + alpha-D-Ribose 1-phosphate (R01876, EC 2.4.2.2). Catalysed by purine/pyrimidine-nucleoside phosphorylase: BJAB0868_00386.
D-Ribulose 1-phosphate <=> Glycerone phosphate. D-Ribulose 1-phosphate <=> Glycerone phosphate + Glycolaldehyde (R12696, EC 4.1.2.17). Catalysed by L-fuculose-phosphate aldolase: BJAB0868_00244.
Demethylmenaquinol <=> Menaquinol. Demethylmenaquinol + S-Adenosyl-L-methionine <=> Menaquinol + S-Adenosyl-L-homocysteine (R09736, EC 2.1.1.163). Catalysed by demethylmenaquinone methyltransferase / 2-methoxy-6-polyprenyl-1,4-benzoquinol methylase: BJAB0868_00411.
UDP-glucose <=> UDP-glucuronate. UDP-glucose + H2O + 2 NAD+ <=> UDP-glucuronate + 2 NADH + 2 H+ (R00286, EC 1.1.1.22). Catalysed by UDPglucose 6-dehydrogenase: BJAB0868_00107.
trans-Cinnamate <=> cis-3-(3-Carboxyethenyl)-3,5-cyclohexadiene-1,2-diol. trans-Cinnamate + Oxygen + NADH + H+ <=> cis-3-(3-Carboxyethenyl)-3,5-cyclohexadiene-1,2-diol + NAD+ (R06783, EC 1.14.12.19). Catalysed by 3-phenylpropionate/trans-cinnamate dioxygenase ferredoxin reductase component: BJAB0868_01060.
Coproporphyrin III <=> Fe-coproporphyrin III. Fe-coproporphyrin III + 2 H+ <=> Coproporphyrin III + Fe2+ (R11329, EC 4.99.1.9). Catalysed by protoporphyrin/coproporphyrin ferrochelatase: BJAB0868_00440.
L-Formylkynurenine <=> L-Kynurenine. L-Formylkynurenine + H2O <=> Formate + L-Kynurenine (R01959, EC 3.5.1.9). Catalysed by arylformamidase: BJAB0868_02211.
3-Hydroxy-L-kynurenine <=> 3-Hydroxyanthranilate. 3-Hydroxy-L-kynurenine + H2O <=> 3-Hydroxyanthranilate + L-Alanine (R02668, EC 3.7.1.3). Catalysed by kynureninase: BJAB0868_02213.
D-Mannose 6-phosphate <=> D-Mannose 1-phosphate (R01818, EC 5.4.2.8). Catalysed by phosphomannomutase: BJAB0868_00110; phosphomannomutase / phosphoglucomutase: BJAB0868_00897.
Oxaloacetate <=> L-Aspartate. L-Aspartate + 2-Oxoglutarate <=> Oxaloacetate + L-Glutamate (R00355, EC 2.6.1.1). Catalysed by aspartate aminotransferase: BJAB0868_02755.
Pyruvate <=> L-Alanine. L-Alanine + 2-Oxoglutarate <=> Pyruvate + L-Glutamate (R00258, EC 2.6.1.2). Catalysed by alanine-synthesizing transaminase: BJAB0868_01622.
Anthraniloyl-CoA <=> 2-Methylquinolin-4-ol. Anthraniloyl-CoA + 2 Malonyl-CoA <=> 2-Methylquinolin-4-ol + 3 CO2 + 3 CoA (R12049, EC 2.3.1.-). Catalysed by acyl carrier protein: BJAB0868_00567, BJAB0868_00568, BJAB0868_00836.
Indoleglycerol phosphate <=> Indole. Indoleglycerol phosphate <=> Indole + D-Glyceraldehyde 3-phosphate (R02340, EC 4.2.1.20). Catalysed by tryptophan synthase alpha chain: BJAB0868_03164; tryptophan synthase beta chain: BJAB0868_01851, BJAB0868_03170.
Acetate <=> Acetyl-CoA. ATP + Acetate + CoA <=> AMP + Diphosphate + Acetyl-CoA (R00235, EC 6.2.1.1). Catalysed by acetyl-CoA synthetase: BJAB0868_00147, BJAB0868_02386, BJAB0868_03553.
5,10-Methylenetetrahydrofolate <=> 5-Methyltetrahydrofolate. 5-Methyltetrahydrofolate + NAD+ <=> 5,10-Methylenetetrahydrofolate + NADH + H+ (R07168, EC 1.5.1.54). Catalysed by methylenetetrahydrofolate reductase (NADH): BJAB0868_02003, BJAB0868_02576.
D-Glyceraldehyde 3-phosphate <=> 3-Phospho-D-glycerate. D-Glyceraldehyde 3-phosphate + NADP+ + H2O <=> 3-Phospho-D-glycerate + NADPH + H+ (R01058, EC 1.2.1.9). Catalysed by glyceraldehyde-3-phosphate dehydrogenase (NADP+): BJAB0868_00547.
2-[(2-Aminoethylcarbamoyl)methyl]-2-hydroxybutanedioate <=> 2-[(L-Alanin-3-ylcarbamoyl)methyl]-3-(2-aminoethylcarbamoyl)-2-hydroxypropanoate. ATP + 2-[(2-Aminoethylcarbamoyl)methyl]-2-hydroxybutanedioate + L-2,3-Diaminopropanoate <=> AMP + Diphosphate + 2-[(L-Alanin-3-ylcarbamoyl)methyl]-3-(2-aminoethylcarbamoyl)-2-hydroxypropanoate (R12311, EC 6.3.2.55). Catalysed by 2-[(L-alanin-3-ylcarbamoyl)methyl]-3-(2-aminoethylcarbamoyl)-2-hydroxypropanoate/diaminobutyryl-citryl-ethanolamine synthase: BJAB0868_01797.
2-[(L-Alanin-3-ylcarbamoyl)methyl]-3-(2-aminoethylcarbamoyl)-2-hydroxypropanoate <=> Staphyloferrin B. ATP + 2-[(L-Alanin-3-ylcarbamoyl)methyl]-3-(2-aminoethylcarbamoyl)-2-hydroxypropanoate + 2-Oxoglutarate <=> AMP + Diphosphate + Staphyloferrin B (R12312, EC 6.3.2.56). Catalysed by staphyloferrin B/achromobactin synthase: BJAB0868_01798.
Thiamin monophosphate <=> Thiamine. Thiamin monophosphate + H2O <=> Thiamine + Orthophosphate (R02135, EC 3.1.3.100). Catalysed by ribosome biogenesis GTPase / thiamine phosphate phosphatase: BJAB0868_00589.
2-trans,6-trans-Farnesal <=> Farnesoic acid. 2-trans,6-trans-Farnesal + NAD+ + H2O <=> Farnesoic acid + NADH + H+ (R08146, EC 1.2.1.3). Catalysed by aldehyde dehydrogenase (NAD+): BJAB0868_02649.
L-Threonine <=> 2-Oxobutanoate. L-Threonine <=> 2-Oxobutanoate + Ammonia (R00996, EC 4.3.1.19). Catalysed by threonine dehydratase: BJAB0868_02166, BJAB0868_03084.
S-Adenosyl-L-homocysteine <=> S-Ribosyl-L-homocysteine. S-Adenosyl-L-homocysteine + H2O <=> S-Ribosyl-L-homocysteine + Adenine (R00194, EC 3.2.2.9). Catalysed by adenosylhomocysteine nucleosidase: BJAB0868_00061, BJAB0868_00798.
7,8-Dihydroneopterin 3'-triphosphate <=> 6-Pyruvoyltetrahydropterin. 7,8-Dihydroneopterin 3'-triphosphate <=> 6-Pyruvoyltetrahydropterin + Triphosphate (R04286, EC 4.2.3.12). Catalysed by 6-pyruvoyltetrahydropterin/6-carboxytetrahydropterin synthase: BJAB0868_01736.
Ammonia <=> L-Glutamine. ATP + L-Glutamate + Ammonia <=> ADP + Orthophosphate + L-Glutamine (R00253, EC 6.3.1.2). Catalysed by glutamine synthetase: BJAB0868_02589.
Very-long-chain acyl-CoA <=> Very-long-chain alpha-carboxyacyl-CoA. ATP + Very-long-chain acyl-CoA + HCO3- <=> ADP + Orthophosphate + Very-long-chain alpha-carboxyacyl-CoA (R13256, EC 6.4.1.-). Catalysed by acetyl-CoA/propionyl-CoA/long-chain acyl-CoA carboxylase, biotin carboxylase, biotin carboxyl carrier protein: BJAB0868_01386.
(2R)-3-Sulfolactate <=> 3-Sulfopyruvate. (2R)-3-Sulfolactate + NAD+ <=> 3-Sulfopyruvate + NADH + H+ (R07136, EC 1.1.1.37). Catalysed by malate dehydrogenase: BJAB0868_03267.
L-Aspartate 4-semialdehyde <=> L-2,4-Diaminobutanoate. L-Glutamate + L-Aspartate 4-semialdehyde <=> 2-Oxoglutarate + L-2,4-Diaminobutanoate (R06977, EC 2.6.1.76). Catalysed by diaminobutyrate-2-oxoglutarate transaminase: BJAB0868_02699.
Propanoyl-CoA <=> Propenoyl-CoA. Electron-transferring flavoprotein + Propanoyl-CoA <=> Reduced electron-transferring flavoprotein + Propenoyl-CoA (R04432, EC 1.3.8.1). Catalysed by butyryl-CoA dehydrogenase: BJAB0868_00148.
3-Oxopropanoate <=> Acetyl-CoA. 3-Oxopropanoate + CoA + NAD+ <=> Acetyl-CoA + CO2 + NADH + H+ (R00705, EC 1.2.1.18, 1.2.1.27). Catalysed by malonate-semialdehyde dehydrogenase (acetylating) / methylmalonate-semialdehyde dehydrogenase: BJAB0868_00145, BJAB0868_02477, BJAB0868_02655.
3-Oxopropanoate <=> Acetyl-CoA. 3-Oxopropanoate + CoA + NADP+ <=> Acetyl-CoA + CO2 + NADPH + H+ (R00706, EC 1.2.1.18). Catalysed by malonate-semialdehyde dehydrogenase (acetylating) / methylmalonate-semialdehyde dehydrogenase: BJAB0868_00145, BJAB0868_02477, BJAB0868_02655.
Reduced FMN <=> FMN. Reduced FMN + NAD+ <=> FMN + NADH + H+ (R05705, EC 1.5.1.36). Catalysed by flavin-dependent trigonelline monooxygenase, reductase component: BJAB0868_01477; 4-hydroxyphenylacetate 3-hydroxylase, reductase component: BJAB0868_02107.
5-Carboxymethyl-2-hydroxymuconate <=> 5-Carboxy-2-oxohept-3-enedioate (R04379, EC 5.3.3.10). Catalysed by 5-carboxymethyl-2-hydroxymuconate isomerase: BJAB0868_02335.
Acetoacetate <=> (R)-3-Hydroxybutanoate. (R)-3-Hydroxybutanoate + NAD+ <=> Acetoacetate + NADH + H+ (R01361, EC 1.1.1.30). Catalysed by 3-hydroxybutyrate dehydrogenase: BJAB0868_01899.
1-Dephospho-KDO2-lipid A <=> 1-PEtN-KDO2-lipid A. Phosphatidylethanolamine + 1-Dephospho-KDO2-lipid A <=> Diacylglycerol + 1-PEtN-KDO2-lipid A (R12202, EC 2.7.8.43). Catalysed by lipid A ethanolaminephosphotransferase: BJAB0868_02970.
GTP <=> (8S)-3',8-Cyclo-7,8-dihydroguanosine 5'-triphosphate. GTP + S-Adenosyl-L-methionine + Reduced acceptor <=> (8S)-3',8-Cyclo-7,8-dihydroguanosine 5'-triphosphate + 5'-Deoxyadenosine + L-Methionine + Acceptor (R09394, EC 4.1.99.22). Catalysed by GTP 3',8-cyclase: BJAB0868_02261.
Precursor Z <=> Molybdopterin. Precursor Z + 2 Thiocarboxy-[sulfur-carrier protein] <=> Molybdopterin + 2 Sulfur-carrier protein (R09395, EC 2.8.1.12). Catalysed by molybdopterin synthase catalytic subunit: BJAB0868_02259.
Adenylated molybdopterin <=> Molybdoenzyme molybdenum cofactor. Adenylated molybdopterin + Molybdate <=> Molybdoenzyme molybdenum cofactor + AMP + H2O (R09735, EC 2.10.1.1). Catalysed by molybdopterin molybdotransferase: BJAB0868_02257.
L-Serine <=> Pyruvate. L-Serine <=> Pyruvate + Ammonia (R00220, EC 4.3.1.17, 4.3.1.19). Catalysed by L-serine dehydratase: BJAB0868_01448; threonine dehydratase: BJAB0868_02166, BJAB0868_03084.

Name of this pathway: Metabolic pathways - Acinetobacter baumannii BJAB0868
KEGG pathway abaj01100
